A KEGG organism pathway
Organism: Lactobacillus acidophilus FSI4 (Prokaryotes > Bacteria > Bacilli > Lactobacillus)
Derived from the reference map by orthology, which does not show that the pathway is active here.

Reactions
* L-Leucine <=> 4-Methyl-2-oxopentanoate. L-Leucine + 2-Oxoglutarate <=> 4-Methyl-2-oxopentanoate + L-Glutamate (R01090, EC 2.6.1.42). Catalysed by branched-chain amino acid aminotransferase: ilvE (SD55_1330).
* Acetyl-CoA <=> Acetoacetyl-CoA. 2 Acetyl-CoA <=> CoA + Acetoacetyl-CoA (R00238, EC 2.3.1.9). Catalysed by acetyl-CoA C-acetyltransferase: thil (SD55_0650).
* Acetyl-CoA + Acetoacetyl-CoA => (S)-3-Hydroxy-3-methylglutaryl-CoA. (S)-3-Hydroxy-3-methylglutaryl-CoA + CoA <=> Acetyl-CoA + H2O + Acetoacetyl-CoA (R01978, EC 2.3.3.10). Catalysed by hydroxymethylglutaryl-CoA synthase: hmcS (SD55_0652).
* L-Valine <=> 3-Methyl-2-oxobutanoic acid. L-Valine + 2-Oxoglutarate <=> 3-Methyl-2-oxobutanoic acid + L-Glutamate (R01214, EC 2.6.1.42). Catalysed by branched-chain amino acid aminotransferase: ilvE.
* L-Isoleucine <=> (S)-3-Methyl-2-oxopentanoic acid. L-Isoleucine + 2-Oxoglutarate <=> (S)-3-Methyl-2-oxopentanoic acid + L-Glutamate (R02199, EC 2.6.1.42). Catalysed by branched-chain amino acid aminotransferase: ilvE.

Name of this pathway: Valine, leucine and isoleucine degradation - Lactobacillus acidophilus FSI4
KEGG pathway laf00280
Class: Metabolism > Amino acid metabolism
